One subsystem of output_orthofinder_from_IAI1 (PaulineGHG/aucomana), a genome-scale metabolic model of an organism or community that the file does not name: 5 reactions and 5 genes.

1. arginine succinyltransferase
   L-arginine + succinyl-CoA -> H+ + N2-succinyl-L-arginine + CoA  (cytosol)
   Genes: LF82_0180

2. succinylarginine dihydrolase
   2 H+ + N2-succinyl-L-arginine + 2 H2O -> 2 ammonium + N2-succinyl-L-ornithine + CO2  (cytosol)
   Genes: LF82_0181

3. succinylornithine transaminase, PLP-dependent
   N2-succinyl-L-ornithine + 2-oxoglutarate <-> L-glutamate + N2-succinyl-L-glutamate 5-semialdehyde  (cytosol)
   Genes: LF82_0182

4. succinylglutamic semialdehyde dehydrogenase
   N2-succinyl-L-glutamate 5-semialdehyde + NAD+ + H2O -> N2-succinylglutamate + NADH + 2 H+  (cytosol)
   Genes: LF82_0183

5. succinylglutamate desuccinylase
   N2-succinylglutamate + H2O -> L-glutamate + succinate  (cytosol)
   Genes: LF82_0184

Genes: LF82_0180, LF82_0181, LF82_0183, LF82_0184, LF82_0182

Subsystem: L-arginine degradation II (AST pathway)